Glycolysis / Gluconeogenesis in Achromobacter xylosoxidans
Subsystem of Achromobacter xylosoxidans GCA_000165835.1 (cristalzucsd/Achromobacter_xylosoxidans), a genome-scale metabolic model of Achromobacter xylosoxidans. It holds 15 reactions and 18 genes.
The model file names no subsystems; reactions are grouped by the subsystem or pathway that their identifiers have in BiGG, VMH, KEGG or MetaCyc, so a group may be only a fragment of its pathway.

reaction | equation | compartment | EC | gene rule | PMID
FBP: Fructose-bisphosphatase | D-Fructose 1,6-bisphosphate + H2O → Phosphate + D-Fructose 6-phosphate | cytoplasm | 3.1.3.11 | G_ADP15237__46__1 | -
PGI: Glucose-6-phosphate isomerase | D-Glucose 6-phosphate ⇌ D-Fructose 6-phosphate | cytoplasm | 5.3.1.9 | G_ADP17794__46__1 or G_ADP18907__46__1 | -
GLGC: Glucose-1-phosphate adenylyltransferase | H+ + ATP + D-Glucose 1-phosphate → ADPglucose + Diphosphate | cytoplasm | 2.7.7.27 | - | -
GLCS1: Glycogen synthase (ADPGlc) | ADPglucose → H+ + ADP + Glycogen | cytoplasm | 2.4.1.21 | - | -
G1PP: Glucose-1-phosphatase | D-Glucose 1-phosphate + H2O → Phosphate + D-Glucose | cytoplasm | 3.1.3.10 | - | -
ENO: Enolase | D-Glycerate 2-phosphate ⇌ Phosphoenolpyruvate + H2O | cytoplasm | 4.2.1.11 | G_ADP14949__46__1 | -
PYK: Pyruvate kinase | Phosphoenolpyruvate + H+ + ADP → ATP + Pyruvate | cytoplasm | 2.7.1.40 | G_ADP14220__46__1 | -
PPS: Phosphoenolpyruvate synthase | ATP + H2O + Pyruvate → Phosphoenolpyruvate + 2 H+ + Phosphate + AMP | cytoplasm | 2.7.9.2 | G_ADP16140__46__1 or G_ADP15589__46__1 | -
PDH: Pyruvate dehydrogenase | Nicotinamide adenine dinucleotide + Pyruvate + Coenzyme A → Acetyl-CoA + Nicotinamide adenine dinucleotide - reduced + CO2 | cytoplasm | 1.8.1.4, 1.2.1.51, 1.2.4.1, 2.3.1.12 | (G_ADP14976__46__1 or G_ADP15713__46__1 or G_ADP15713__46__1 or G_ADP16041__46__1 or G_ADP16041__46__1) and G_ADP16042__46__1 and G_ADP16043__46__1 and G_ADP19230__46__1 | -
FBA: Fructose-bisphosphate aldolase | D-Fructose 1,6-bisphosphate ⇌ Dihydroxyacetone phosphate + Glyceraldehyde 3-phosphate | cytoplasm | 4.1.2.13 | G_ADP18372__46__1 | -
TPI: Triose-phosphate isomerase | Dihydroxyacetone phosphate ⇌ Glyceraldehyde 3-phosphate | cytoplasm | 5.3.1.1 | G_ADP14600__46__1 | -
GAPD: Glyceraldehyde-3-phosphate dehydrogenase | Nicotinamide adenine dinucleotide + Glyceraldehyde 3-phosphate + Phosphate ⇌ 3-Phospho-D-glyceroyl phosphate + H+ + Nicotinamide adenine dinucleotide - reduced | cytoplasm | 1.2.1.12, 1.2.1.59 | G_ADP18422__46__1 | -
PGK: Phosphoglycerate kinase | 3-Phospho-D-glycerate + ATP ⇌ 3-Phospho-D-glyceroyl phosphate + ADP | cytoplasm | 2.7.2.3 | G_ADP18421__46__1 | -
G1PPpp: Glucose-1-phosphatase | H2O + D-Glucose 1-phosphate → D-Glucose + Phosphate | periplasm | 3.1.3.10 | - | -
PGM: Phosphoglycerate mutase | D-Glycerate 2-phosphate ⇌ 3-Phospho-D-glycerate | cytoplasm | 5.4.2.1, 5.4.2.11, 5.4.2.12 | G_ADP19363__46__1 | -

Genes: G_ADP15237__46__1, G_ADP14220__46__1, G_ADP14949__46__1, G_ADP18372__46__1, G_ADP16140__46__1, G_ADP15589__46__1, G_ADP17794__46__1, G_ADP18907__46__1, G_ADP18421__46__1, G_ADP18422__46__1, G_ADP14976__46__1, G_ADP15713__46__1, G_ADP16041__46__1, G_ADP16042__46__1, G_ADP16043__46__1, G_ADP19230__46__1, G_ADP19363__46__1, G_ADP14600__46__1